oleate beta-oxidation in an organism or community that the file does not name
Subsystem of SRR22360815_bin.4 (ParkinsonLab/Chicken_microbiome), a genome-scale metabolic model of an organism or community that the file does not name. It holds 33 reactions and 1 gene.

1. Butanoate:CoA ligase (AMP-forming) (rxn00873_c0), EC 6.2.1.2, 6.2.1.3
   ATP + CoA + Butyrate => PPi + H+ + AMP + Butyryl-CoA  (cytosol)
   Genes: k141_41275_1742_87
   KEGG R01176; MetaNetX MNXR106852

2. Palmitate:CoA ligase (AMP-forming) (rxn00947_c0), EC 6.2.1.2, 6.2.1.3
   ATP + CoA + Palmitate => PPi + H+ + AMP + Palmitoyl-CoA  (cytosol)
   Genes: k141_41275_1742_87
   KEGG R01280; MetaNetX MNXR99153

3. FACOAL140(ISO) (rxn05247_c0), EC 6.2.1.2, 6.2.1.3
   ATP + CoA + fa1 => PPi + AMP + fa1coa  (cytosol)
   Genes: k141_41275_1742_87

4. FACOAL150(anteiso) (rxn05248_c0), EC 6.2.1.2, 6.2.1.3
   ATP + CoA + fa4 => PPi + AMP + fa4coa  (cytosol)
   Genes: k141_41275_1742_87

5. FACOAL150(ISO) (rxn05249_c0), EC 6.2.1.2, 6.2.1.3
   ATP + CoA + fa3 => PPi + AMP + fa3coa  (cytosol)
   Genes: k141_41275_1742_87

6. FACOAL160(ISO) (rxn05250_c0), EC 6.2.1.2, 6.2.1.3
   ATP + CoA + fa6 => PPi + AMP + fa6coa  (cytosol)
   Genes: k141_41275_1742_87

7. FACOAL170(anteiso) (rxn05251_c0), EC 6.2.1.2, 6.2.1.3
   ATP + CoA + fa12 => PPi + AMP + fa12coa  (cytosol)
   Genes: k141_41275_1742_87

8. FACOAL170(ISO) (rxn05252_c0), EC 6.2.1.2, 6.2.1.3
   ATP + CoA + fa11 => PPi + AMP + fa11coa  (cytosol)
   Genes: k141_41275_1742_87

9. acyl-coenzyme A ligase (rxn05736_c0), EC 6.2.1.2, 6.2.1.3
   ATP + CoA + Myristic acid => PPi + H+ + AMP + Myristoyl-CoA  (cytosol)
   Genes: k141_41275_1742_87

10. fatty-acid-CoA ligase (decanoate transport via vectoral Co-A coupling) (rxn08448_c0), EC 6.2.1.2, 6.2.1.3
   ATP [cytosol] + CoA [cytosol] + H+ [extracellular space] + Decanoate [extracellular space] => PPi [cytosol] + 2 H+ [cytosol] + AMP [cytosol] + Decanoyl-CoA [cytosol]
   Genes: k141_41275_1742_87

11. fatty-acid-CoA ligase (dodecanoate transport via vectoral Co-A coupling) (rxn08449_c0), EC 6.2.1.2, 6.2.1.3
   ATP [cytosol] + CoA [cytosol] + H+ [extracellular space] + ddca [extracellular space] => PPi [cytosol] + 2 H+ [cytosol] + AMP [cytosol] + Lauroyl-CoA [cytosol]
   Genes: k141_41275_1742_87

12. fatty-acid-CoA ligase (tetradecanoate transport via vectoral Co-A coupling) (rxn08450_c0), EC 6.2.1.2, 6.2.1.3
   ATP [cytosol] + CoA [cytosol] + H+ [extracellular space] + Myristic acid [extracellular space] => PPi [cytosol] + 2 H+ [cytosol] + AMP [cytosol] + Myristoyl-CoA [cytosol]
   Genes: k141_41275_1742_87

13. fatty-acid-CoA ligase (tetradecenoate transport via vectoral Co-A coupling) (rxn08451_c0), EC 6.2.1.2, 6.2.1.3
   ATP [cytosol] + CoA [cytosol] + H+ [extracellular space] + tetradecenoate [extracellular space] => PPi [cytosol] + H+ [cytosol] + AMP [cytosol] + Tetradecenoyl-CoA [cytosol]
   Genes: k141_41275_1742_87

14. fatty-acid-CoA ligase (hexadecanoate transport via vectoral Co-A coupling) (rxn08452_c0), EC 6.2.1.2, 6.2.1.3
   ATP [cytosol] + CoA [cytosol] + H+ [extracellular space] + Palmitate [extracellular space] => PPi [cytosol] + 2 H+ [cytosol] + AMP [cytosol] + Palmitoyl-CoA [cytosol]
   Genes: k141_41275_1742_87

15. fatty-acid-CoA ligase (hexadecenoate transport via vectoral Co-A coupling) (rxn08453_c0), EC 6.2.1.2, 6.2.1.3
   ATP [cytosol] + CoA [cytosol] + H+ [extracellular space] + hexadecenoate [extracellular space] => PPi [cytosol] + H+ [cytosol] + AMP [cytosol] + Hexadecenoyl-CoA [cytosol]
   Genes: k141_41275_1742_87

16. fatty-acid-CoA ligase (octadecanoate transport via vectoral Co-A coupling) (rxn08454_c0), EC 6.2.1.2, 6.2.1.3
   ATP [cytosol] + CoA [cytosol] + H+ [extracellular space] + ocdca [extracellular space] => PPi [cytosol] + 2 H+ [cytosol] + AMP [cytosol] + strcoa [cytosol]
   Genes: k141_41275_1742_87

17. fatty-acid-CoA ligase (octadecenoate transport via vectoral Co-A coupling) (rxn08455_c0), EC 6.2.1.2, 6.2.1.3
   ATP [cytosol] + CoA [cytosol] + H+ [extracellular space] + octadecenoate [extracellular space] => PPi [cytosol] + H+ [cytosol] + AMP [cytosol] + Octadecenoyl-CoA [cytosol]
   Genes: k141_41275_1742_87

18. fatty-acid-CoA ligase (hexanoate transport via vectoral Co-A coupling) (rxn08456_c0), EC 6.2.1.2, 6.2.1.3
   ATP [cytosol] + CoA [cytosol] + H+ [extracellular space] + Hexanoate [extracellular space] => PPi [cytosol] + 2 H+ [cytosol] + AMP [cytosol] + Hexanoyl-CoA [cytosol]
   Genes: k141_41275_1742_87

19. fatty-acid-CoA ligase (octanoate transport via vectoral Co-A coupling) (rxn08457_c0), EC 6.2.1.2, 6.2.1.3
   ATP [cytosol] + CoA [cytosol] + H+ [extracellular space] + octanoate [extracellular space] => PPi [cytosol] + 2 H+ [cytosol] + AMP [cytosol] + Octanoyl-CoA [cytosol]
   Genes: k141_41275_1742_87

20. octanoyl-CoA ligase (rxn09444_c0), EC 6.2.1.2, 6.2.1.3
   ATP + CoA + octanoate => PPi + H+ + AMP + Octanoyl-CoA  (cytosol)
   Genes: k141_41275_1742_87
   MetaNetX MNXR99205

21. fatty-acid--CoA ligase (octadecynoate) (rxn09447_c0), EC 6.2.1.2, 6.2.1.3
   ATP + CoA + octadecynoate => PPi + AMP + Octadecynoyl-CoA  (cytosol)
   Genes: k141_41275_1742_87

22. acyl-coenzyme A ligase (rxn09449_c0), EC 6.2.1.2, 6.2.1.3
   ATP + CoA + ocdca => PPi + H+ + AMP + strcoa  (cytosol)
   Genes: k141_41275_1742_87
   MetaNetX MNXR99164

23. acyl-coenzyme A ligase (rxn09452_c0), EC 6.2.1.2, 6.2.1.3
   ATP + CoA + ddca => PPi + H+ + AMP + Lauroyl-CoA  (cytosol)
   Genes: k141_41275_1742_87
   MetaNetX MNXR120051

24. fatty-acid--CoA ligase (decanoate), peroxisomal (rxn09453_c0), EC 6.2.1.2, 6.2.1.3
   ATP + CoA + Decanoate => PPi + H+ + AMP + Decanoyl-CoA  (cytosol)
   Genes: k141_41275_1742_87
   MetaNetX MNXR118203

25. fatty-acid--CoA ligase (Iso-C16:1) (rxn10019_c0), EC 6.2.1.2, 6.2.1.3
   ATP + CoA + Fatty acid (Iso-C16:1) <=> PPi + H+ + AMP + Iso-C16:1 CoA  (cytosol)
   Genes: k141_41275_1742_87

26. fatty-acid--CoA ligase (anteiso-C17:1) (rxn10020_c0), EC 6.2.1.2, 6.2.1.3
   ATP + CoA + Fatty acid (Anteiso-C17:1) <=> PPi + H+ + AMP + Anteiso-C17:1 CoA  (cytosol)
   Genes: k141_41275_1742_87

27. fatty-acid--CoA ligase (Iso-C17:1) (rxn10021_c0), EC 6.2.1.2, 6.2.1.3
   ATP + CoA + Fatty acid (Iso-C17:1) <=> PPi + H+ + AMP + Iso-C17:1 CoA  (cytosol)
   Genes: k141_41275_1742_87

28. fatty-acid--CoA ligase (Iso-C14:0) (rxn10404_c0), EC 6.2.1.2, 6.2.1.3
   ATP + CoA + fa1 => PPi + AMP + Iso-C14:0 CoA  (cytosol)
   Genes: k141_41275_1742_87

29. fatty-acid--CoA ligase (anteiso-C15:0) (rxn10405_c0), EC 6.2.1.2, 6.2.1.3
   ATP + CoA + fa4 => PPi + AMP + Anteiso-C15:0 CoA  (cytosol)
   Genes: k141_41275_1742_87

30. fatty-acid--CoA ligase (Iso-C15:0) (rxn10406_c0), EC 6.2.1.2, 6.2.1.3
   ATP + CoA + fa3 => PPi + AMP + Iso-C15:0 CoA  (cytosol)
   Genes: k141_41275_1742_87

31. fatty-acid--CoA ligase (Iso-C16:0) (rxn10407_c0), EC 6.2.1.2, 6.2.1.3
   ATP + CoA + fa6 => PPi + AMP + Iso-C16:0 CoA  (cytosol)
   Genes: k141_41275_1742_87

32. fatty-acid--CoA ligase (Iso-C17:0) (rxn10409_c0), EC 6.2.1.2, 6.2.1.3
   ATP + CoA + fa11 => PPi + AMP + Iso-C17:0 CoA  (cytosol)
   Genes: k141_41275_1742_87

33. acyl coa transferase (c18:1(c9)) (rxn12282_c0), EC 6.2.1.2, 6.2.1.3
   ATP + CoA + Oleate => PPi + H+ + AMP + cis-octadec-9-enoyl-coa  (cytosol)
   Genes: k141_41275_1742_87
   MetaNetX MNXR122919